GCF_020709455.1 (pascalaldo/bigg_models_data): Cysteine Metabolism
Organism: an organism or community that the file does not name
5 reactions and 13 genes.
The model file names no subsystems; reactions are grouped by the subsystem or pathway that their identifiers have in BiGG, VMH, KEGG or MetaCyc, so a group may be only a fragment of its pathway.

reaction | equation | compartment | EC | gene rule | PMID
AMPTASECG: Alanyl aminopeptidase (cys-gly) | Cys Gly + H2O -> L-Cysteine + Glycine | cytosol | 3.4.11.1, 3.4.11.2, 3.4.11.23, 3.4.13.-, 3.4.13.18 | CLOINNGCF_020709455_00495 or CLOINNGCF_020709455_09800 or CLOINNGCF_020709455_09930 or (CLOINNGCF_020709455_17805 and CLOINNGCF_020709455_19620) | -
CYSDS: Cysteine Desulfhydrase | L-Cysteine + H2O -> Hydrogen sulfide + Ammonium + Pyruvate | cytosol | 4.4.1.1, 4.4.1.28, 4.4.1.8 | CLOINNGCF_020709455_09935 or CLOINNGCF_020709455_12790 or CLOINNGCF_020709455_17405 or CLOINNGCF_020709455_19065 | -
CYSS: Cysteine synthase | O-Acetyl-L-serine + Hydrogen sulfide -> Acetate + L-Cysteine + H+ | cytosol | 2.5.1.47, 2.5.1.65 | CLOINNGCF_020709455_15460 or CLOINNGCF_020709455_15845 or CLOINNGCF_020709455_16665 | -
CYSDSF: Cysteine desulfurase | L-Cysteine <-> L-Alanine + Sulfur | cytosol | - | CLOINNGCF_020709455_00495 | -
SERAT: Serine O-acetyltransferase | Acetyl-CoA + L-Serine <-> O-Acetyl-L-serine + Coenzyme A | cytosol | 2.3.1.30 | CLOINNGCF_020709455_15465 | -